Aminobenzoate degradation in Salmonella enterica subsp enterica serovar Enteritidis str 648904 3 6
Subsystem of AGORA2 Salmonella enterica subsp enterica serovar Enteritidis str 648904 3 6, a genome-scale metabolic model of Salmonella enterica subsp enterica serovar Enteritidis str 648904 3 6, version 2.01. It holds 8 reactions and 10 genes.

1. 4 hydroxybenzoate carboxy lyase phenol forming (4HBZCL)
   4-hydroxybenzoate + proton <=> Carbon dioxide + Phenol  (cytosol)
   Genes: SEEE0436_RS37395

2. Aryl dialkyl phosphate hydrolase (ADAPH)
   Aryl dialkyl phosphate + Water <=> Dialkyl phosphate + proton + Phenol  (cytosol)
   Genes: WP_001675137.1 or SEEE0436_RS29775

3. 4-Nitrophenyl phosphate phosphohydrolase (4NTPPH2), EC 3.1.3.1, 3.1.3.2, 3.1.3.41
   4-nitrophenyl phosphate(2-) + Water => proton + hydrogenphosphate + 4-Hydroxynitrobenzene, p-Nitrophenol  (cytosol)
   Genes: WP_000985570.1 or WP_000217902.1

4. ATP:anthranilate N-adenylyltransferase (AAT)
   anthranilate + ATP <=> N-Adenylylanthranilate + Diphosphate  (cytosol)
   Genes: SEEE0436_RS42315

5. 4-aminobenzoate,NADPH:oxygen oxidoreductase (1-hydroxylating, decarboxylating) (ABZOOR)
   4-Aminobenzoate + 2 proton + Nicotinamide adenine dinucleotide phosphate - reduced + O2 => 4-Aminophenol + Carbon dioxide + Water + Nicotinamide adenine dinucleotide phosphate  (cytosol)
   Genes: SEEE0436_RS35680

6. 4-aminobenzoate,NADH:oxygen oxidoreductase (1-hydroxylating, decarboxylating) (ABZOR)
   4-Aminobenzoate + 2 proton + Nicotinamide adenine dinucleotide - reduced + O2 => 4-Aminophenol + Carbon dioxide + Water + Nicotinamide adenine dinucleotide  (cytosol)
   Genes: SEEE0436_RS35680

7. Acylamide aminohydrolase (BZAMAH), EC 3.5.1.4
   Benzamide + Water => benzoate + Ammonium  (cytosol)
   Genes: SEEE0436_RS25905 or SEEE0436_RS38290

8. Mandelonitrile benzaldehyde-lyase (MNBZALDL)
   Benzaldehyde cyanohydrin <=> Benzaldehyde + hydrogen cyanide  (cytosol)
   Genes: WP_001186140.1